Pathway: Lipoic acid metabolism - Hydrogenophaga sp. PAMC20947
KEGG pathway hyc00785
Organism: Hydrogenophaga sp. PAMC20947 (Prokaryotes > Bacteria > Betaproteobacteria > Hydrogenophaga)
Derived from the reference map by orthology, which does not show that the pathway is active here.
Class: Metabolism > Metabolism of cofactors and vitamins

Pyruvate oxidation, pyruvate => acetyl-CoA (module M00307, complete in this genome):
1. Pyruvate + Thiamin diphosphate => 2-(alpha-Hydroxyethyl)thiamine diphosphate. Pyruvate + Thiamin diphosphate <=> 2-(alpha-Hydroxyethyl)thiamine diphosphate + CO2 (R00014, EC 1.2.4.1). Catalysed by pyruvate dehydrogenase E1 component: aceE (E5678_03810), aceE (E5678_16235).
2. 2-(alpha-Hydroxyethyl)thiamine diphosphate + Enzyme N6-(lipoyl)lysine <=> [Dihydrolipoyllysine-residue acetyltransferase] S-acetyldihydrolipoyllysine + Thiamin diphosphate (R03270, EC 1.2.4.1). Catalysed by pyruvate dehydrogenase E1 component: aceE.
3. [Dihydrolipoyllysine-residue acetyltransferase] S-acetyldihydrolipoyllysine => Acetyl-CoA + Enzyme N6-(dihydrolipoyl)lysine. Acetyl-CoA + Enzyme N6-(dihydrolipoyl)lysine <=> CoA + [Dihydrolipoyllysine-residue acetyltransferase] S-acetyldihydrolipoyllysine (R02569, EC 2.3.1.12). Catalysed by pyruvate dehydrogenase E2 component (dihydrolipoyllysine-residue acetyltransferase): aceF (E5678_03815).
* Alternative to steps 1-3: Pyruvate => Acetyl-CoA. Pyruvate + CoA + NAD+ <=> Acetyl-CoA + CO2 + NADH + H+ (R00209, EC 1.2.1.104). Catalysed by pyruvate dehydrogenase E1 component: aceE; dihydrolipoyl dehydrogenase: lpdA (E5678_03820), lpdA (E5678_03900); pyruvate dehydrogenase E2 component (dihydrolipoyllysine-residue acetyltransferase): aceF.
4. Enzyme N6-(dihydrolipoyl)lysine <=> Enzyme N6-(lipoyl)lysine. Enzyme N6-(dihydrolipoyl)lysine + NAD+ <=> Enzyme N6-(lipoyl)lysine + NADH + H+ (R07618, EC 1.8.1.4). Catalysed by dihydrolipoyl dehydrogenase: lpdA.

Lipoic acid biosynthesis, plants and bacteria, octanoyl-ACP => dihydrolipoyl-E2/H (module M00881, complete in this genome):
1. Octanoyl-[acp] => [Lipoyl-carrier protein E2]-N6-octanoyl-L-lysine. Octanoyl-[acp] + Lipoyl-carrier protein E2 <=> [Lipoyl-carrier protein E2]-N6-octanoyl-L-lysine + Acyl-carrier protein (R12427, EC 2.3.1.181). Catalysed by lipoyl(octanoyl) transferase: lipB (E5678_15305).
2. [Lipoyl-carrier protein E2]-N6-octanoyl-L-lysine => Enzyme N6-(dihydrolipoyl)lysine. [Lipoyl-carrier protein E2]-N6-octanoyl-L-lysine + [Fe-S] cluster scaffold protein carrying a [4Fe-4S]2+ cluster + 2 S-Adenosyl-L-methionine + 2 Reduced [2Fe-2S] ferredoxin + 8 H+ <=> Enzyme N6-(dihydrolipoyl)lysine + [Fe-S] cluster scaffold protein + 2 Hydrogen sulfide + 4 Fe2+ + 2 L-Methionine + 2 5'-Deoxyadenosine + 2 Oxidized [2Fe-2S] ferredoxin (R12423, EC 2.8.1.8). Catalysed by lipoyl synthase: lipA (E5678_15310).
3. From the substrate of step 1: Octanoyl-[acp] => [Glycine cleavage system H]-N6-octanoyl-L-lysine. Octanoyl-[acp] + Glycine cleavage system H <=> [Glycine cleavage system H]-N6-octanoyl-L-lysine + Acyl-carrier protein (R12428, EC 2.3.1.181). Catalysed by lipoyl(octanoyl) transferase: lipB.
4. [Glycine cleavage system H]-N6-octanoyl-L-lysine => Dihydrolipoylprotein. [Glycine cleavage system H]-N6-octanoyl-L-lysine + [Fe-S] cluster scaffold protein carrying a [4Fe-4S]2+ cluster + 2 S-Adenosyl-L-methionine + 2 Reduced [2Fe-2S] ferredoxin + 8 H+ <=> Dihydrolipoylprotein + [Fe-S] cluster scaffold protein + 2 Hydrogen sulfide + 4 Fe2+ + 2 L-Methionine + 2 5'-Deoxyadenosine + 2 Oxidized [2Fe-2S] ferredoxin (R12424, EC 2.8.1.8). Catalysed by lipoyl synthase: lipA.

Glycine cleavage system (module M00621, complete in this genome):
1. Glycine + Lipoylprotein <=> [Protein]-S8-aminomethyldihydrolipoyllysine + CO2 (R03425, EC 1.4.4.2). Catalysed by glycine cleavage system P protein (glycine dehydrogenase): gcvP (E5678_02205).
2. [Protein]-S8-aminomethyldihydrolipoyllysine + Tetrahydrofolate <=> Dihydrolipoylprotein + 5,10-Methylenetetrahydrofolate + Ammonia (R04125, EC 2.1.2.10). Catalysed by glycine cleavage system T protein (aminomethyltransferase): gcvT (E5678_02220).
3. Dihydrolipoylprotein <=> Lipoylprotein. Dihydrolipoylprotein + NAD+ <=> Lipoylprotein + NADH + H+ (R03815, EC 1.8.1.4). Catalysed by dihydrolipoyl dehydrogenase: lpdA.
4. From the substrate of step 2: Glycine + Tetrahydrofolate => Ammonia + 5,10-Methylenetetrahydrofolate. Glycine + Tetrahydrofolate + NAD+ <=> 5,10-Methylenetetrahydrofolate + Ammonia + CO2 + NADH + H+ (R01221, EC 1.4.1.27). Catalysed by glycine cleavage system P protein (glycine dehydrogenase): gcvP; dihydrolipoyl dehydrogenase: lpdA; glycine cleavage system T protein (aminomethyltransferase): gcvT; glycine cleavage system H protein: gcvH (E5678_02215).

Further reactions:
* Links Enzyme N6-(dihydrolipoyl)lysine + 2-Methylpropanoyl-CoA and [Dihydrolipoyllysine-residue (2-methylpropanoyl)transferase] S-(2-methylpropanoyl)dihydrolipoyllysine. 2-Methylpropanoyl-CoA + Enzyme N6-(dihydrolipoyl)lysine <=> CoA + [Dihydrolipoyllysine-residue (2-methylpropanoyl)transferase] S-(2-methylpropanoyl)dihydrolipoyllysine (R02662, EC 2.3.1.168). Catalysed by 2-oxoisovalerate dehydrogenase E2 component (dihydrolipoyl transacylase): E5678_05500.
* Links Enzyme N6-(dihydrolipoyl)lysine + (S)-2-Methylbutanoyl-CoA and [Dihydrolipoyllysine-residue (2-methylpropanoyl)transferase] S-(2-methylbutanoyl)dihydrolipoyllysine. (S)-2-Methylbutanoyl-CoA + Enzyme N6-(dihydrolipoyl)lysine <=> CoA + [Dihydrolipoyllysine-residue (2-methylpropanoyl)transferase] S-(2-methylbutanoyl)dihydrolipoyllysine (R03174, EC 2.3.1.168). Catalysed by 2-oxoisovalerate dehydrogenase E2 component (dihydrolipoyl transacylase): E5678_05500.
* Links Enzyme N6-(dihydrolipoyl)lysine + 3-Methylbutanoyl-CoA and [Dihydrolipoyllysine-residue (2-methylpropanoyl)transferase] S-(3-methylbutanoyl)dihydrolipoyllysine. 3-Methylbutanoyl-CoA + Enzyme N6-(dihydrolipoyl)lysine <=> CoA + [Dihydrolipoyllysine-residue (2-methylpropanoyl)transferase] S-(3-methylbutanoyl)dihydrolipoyllysine (R04097, EC 2.3.1.168). Catalysed by 2-oxoisovalerate dehydrogenase E2 component (dihydrolipoyl transacylase): E5678_05500.
* 2-Oxoglutarate + Thiamin diphosphate => 3-Carboxy-1-hydroxypropyl-ThPP. 2-Oxoglutarate + Thiamin diphosphate <=> 3-Carboxy-1-hydroxypropyl-ThPP + CO2 (R00621, EC 1.2.4.2). Catalysed by 2-oxoglutarate dehydrogenase E1 component: E5678_03890.
* 3-Carboxy-1-hydroxypropyl-ThPP + Enzyme N6-(lipoyl)lysine <=> [Dihydrolipoyllysine-residue succinyltransferase] S-succinyldihydrolipoyllysine + Thiamin diphosphate (R03316, EC 1.2.4.2). Catalysed by 2-oxoglutarate dehydrogenase E1 component: E5678_03890.
* Links Thiamin diphosphate + 3-Methyl-2-oxobutanoic acid and 2-Methyl-1-hydroxypropyl-ThPP. 3-Methyl-2-oxobutanoic acid + Thiamin diphosphate <=> 2-Methyl-1-hydroxypropyl-ThPP + CO2 (R07599, EC 1.2.4.4). Catalysed by 2-oxoisovalerate dehydrogenase E1 component subunit alpha: E5678_05510; 2-oxoisovalerate dehydrogenase E1 component subunit beta: E5678_05505.
* Links 2-Methyl-1-hydroxypropyl-ThPP + Enzyme N6-(lipoyl)lysine and Thiamin diphosphate + [Dihydrolipoyllysine-residue (2-methylpropanoyl)transferase] S-(2-methylpropanoyl)dihydrolipoyllysine. 2-Methyl-1-hydroxypropyl-ThPP + Enzyme N6-(lipoyl)lysine <=> [Dihydrolipoyllysine-residue (2-methylpropanoyl)transferase] S-(2-methylpropanoyl)dihydrolipoyllysine + Thiamin diphosphate (R07600, EC 1.2.4.4). Catalysed by 2-oxoisovalerate dehydrogenase E1 component subunit alpha: E5678_05510; 2-oxoisovalerate dehydrogenase E1 component subunit beta: E5678_05505.
* Links Thiamin diphosphate + 4-Methyl-2-oxopentanoate and 3-Methyl-1-hydroxybutyl-ThPP. 4-Methyl-2-oxopentanoate + Thiamin diphosphate <=> 3-Methyl-1-hydroxybutyl-ThPP + CO2 (R07601, EC 1.2.4.4). Catalysed by 2-oxoisovalerate dehydrogenase E1 component subunit alpha: E5678_05510; 2-oxoisovalerate dehydrogenase E1 component subunit beta: E5678_05505.
* Links 3-Methyl-1-hydroxybutyl-ThPP + Enzyme N6-(lipoyl)lysine and Thiamin diphosphate + [Dihydrolipoyllysine-residue (2-methylpropanoyl)transferase] S-(3-methylbutanoyl)dihydrolipoyllysine. 3-Methyl-1-hydroxybutyl-ThPP + Enzyme N6-(lipoyl)lysine <=> [Dihydrolipoyllysine-residue (2-methylpropanoyl)transferase] S-(3-methylbutanoyl)dihydrolipoyllysine + Thiamin diphosphate (R07602, EC 1.2.4.4). Catalysed by 2-oxoisovalerate dehydrogenase E1 component subunit alpha: E5678_05510; 2-oxoisovalerate dehydrogenase E1 component subunit beta: E5678_05505.
* Links Thiamin diphosphate + (S)-3-Methyl-2-oxopentanoic acid and 2-Methyl-1-hydroxybutyl-ThPP. (S)-3-Methyl-2-oxopentanoic acid + Thiamin diphosphate <=> 2-Methyl-1-hydroxybutyl-ThPP + CO2 (R07603, EC 1.2.4.4). Catalysed by 2-oxoisovalerate dehydrogenase E1 component subunit alpha: E5678_05510; 2-oxoisovalerate dehydrogenase E1 component subunit beta: E5678_05505.
* Links 2-Methyl-1-hydroxybutyl-ThPP + Enzyme N6-(lipoyl)lysine and Thiamin diphosphate + [Dihydrolipoyllysine-residue (2-methylpropanoyl)transferase] S-(2-methylbutanoyl)dihydrolipoyllysine. 2-Methyl-1-hydroxybutyl-ThPP + Enzyme N6-(lipoyl)lysine <=> [Dihydrolipoyllysine-residue (2-methylpropanoyl)transferase] S-(2-methylbutanoyl)dihydrolipoyllysine + Thiamin diphosphate (R07604, EC 1.2.4.4). Catalysed by 2-oxoisovalerate dehydrogenase E1 component subunit alpha: E5678_05510; 2-oxoisovalerate dehydrogenase E1 component subunit beta: E5678_05505.
* [Dihydrolipoyllysine-residue succinyltransferase] S-glutaryldihydrolipoyllysine => Enzyme N6-(dihydrolipoyl)lysine + Glutaryl-CoA. Glutaryl-CoA + Enzyme N6-(dihydrolipoyl)lysine <=> CoA + [Dihydrolipoyllysine-residue succinyltransferase] S-glutaryldihydrolipoyllysine (R02571, EC 2.3.1.61). Catalysed by 2-oxoglutarate dehydrogenase E2 component (dihydrolipoamide succinyltransferase): odhB (E5678_03895).
* [Dihydrolipoyllysine-residue succinyltransferase] S-succinyldihydrolipoyllysine => Succinyl-CoA + Enzyme N6-(dihydrolipoyl)lysine. Succinyl-CoA + Enzyme N6-(dihydrolipoyl)lysine <=> CoA + [Dihydrolipoyllysine-residue succinyltransferase] S-succinyldihydrolipoyllysine (R02570, EC 2.3.1.61). Catalysed by 2-oxoglutarate dehydrogenase E2 component (dihydrolipoamide succinyltransferase): odhB.

Modules complete in this genome:
* Glycine cleavage system (M00621)
* Pyruvate oxidation, pyruvate => acetyl-CoA (M00307)
* Lipoic acid biosynthesis, plants and bacteria, octanoyl-ACP => dihydrolipoyl-E2/H (M00881)
